Pathway: Tryptophan metabolism - Erwinia sp. LJJL01
KEGG pathway erwl00380
Organism: Erwinia sp. LJJL01 (Prokaryotes > Bacteria > Enterobacteria > Erwinia)
Genes are placed on KEGG's reference pathway by orthology. The organism may not use every step.
Only part of this genome's gene assignments is listed here.
Class: Metabolism > Amino acid metabolism

## Reactions
3-Hydroxyanthranilate => Cinnavalininate. 2 3-Hydroxyanthranilate + 4 Oxygen <=> Cinnavalininate + 2 Superoxide + 2 Hydrogen peroxide + 2 H+ (R02670, EC 1.11.1.21). Catalysed by catalase-peroxidase: katG (ACLI4M_18720).
2-Oxoadipate => Glutaryl-CoA. 2-Oxoadipate + CoA + NAD+ <=> Glutaryl-CoA + CO2 + NADH + H+ (R01933, EC 1.2.1.-). Catalysed by dihydrolipoyl dehydrogenase: lpdA (ACLI4M_13955); 2-oxoglutarate dehydrogenase E2 component (dihydrolipoamide succinyltransferase): odhB (ACLI4M_16420).
Crotonoyl-CoA => (S)-3-Hydroxybutanoyl-CoA. (S)-3-Hydroxybutanoyl-CoA <=> Crotonoyl-CoA + H2O (R03026, EC 4.2.1.17). Catalysed by 3-hydroxyacyl-CoA dehydrogenase / enoyl-CoA hydratase / 3-hydroxybutyryl-CoA epimerase / enoyl-CoA isomerase: fadB (ACLI4M_10845).
(S)-3-Hydroxybutanoyl-CoA => Acetoacetyl-CoA. (S)-3-Hydroxybutanoyl-CoA + NAD+ <=> Acetoacetyl-CoA + NADH + H+ (R01975, EC 1.1.1.35). Catalysed by 3-hydroxyacyl-CoA dehydrogenase / enoyl-CoA hydratase / 3-hydroxybutyryl-CoA epimerase / enoyl-CoA isomerase: fadB.
